One subsystem of BPE_RA11 (Devlin-Moyer/macaw), a genome-scale metabolic model of an organism or community that the file does not name: 3 reactions and 4 genes.

1. cystathionine beta-lyase;L-cystathione beta-lyase;cystathionine-beta-lyase
   L-cystathionine → 2-aminoprop-2-enoate + L-homocysteine + H+  (system)
   Genes: BP0112 or BP0815

2. methionine synthase;cob(I)alamin-dependent methionine synthase, EC 2.1.1.13
   5-METHYL-THF-GLU-N + L-homocysteine → L-methionine + H4PteGlun  (system)
   Genes: BP3594

3. methionine synthase;cobalamin-independent methionine synthase;5-methyltetrahydropteroyltriglutamate:homocysteine S-methyltransferase;homocysteine methyltransferase;cobalamin-independent homocysteine transmethylase, EC 2.1.1.14
   N5-methyltetrahydropteroyl tri-L-glutamate + L-homocysteine ⇌ tetrahydropteroyl tri-L-glutamate + L-methionine  (system)
   Genes: BP2543

Genes: BP3594, BP2543, BP0112, BP0815

Subsystem: L-methionine biosynthesis I